One subsystem of Path2Models BMID000000140903, a genome-scale metabolic model of Desulfotomaculum ruminis (strain ATCC 23193 / DSM 2154 / NCIB 8452 / DL): 5 reactions and 9 genes.
The model assigns no subsystems; reactions are grouped by the KEGG pathway of their KEGG reaction, so a group may be only a fragment of its pathway. Arrows are two-way because the pipeline did not curate directions.

- H(+) + beta-D-glucose 6-phosphate(2-) + ADP <=> ATP + D-glucopyranose in the intracellular. ATP:D-glucose 6-phosphotransferase (EC 2.7.1.1, 2.7.1.2), encoded by Desru_0609.
- H(+) + dTDP-4-dehydro-6-deoxy-L-mannose(2-) + NADPH <=> NADP(+) + dTDP-6-deoxy-beta-L-mannose in the intracellular. dTDP-6-deoxy-L-talose:NADP+ 4-oxidoreductase (EC 1.1.1.133, 1.1.1.134), encoded by Desru_1121 or MetaCyc_GCNL_1337_MONOMER.
- dTDP-4-dehydro-6-deoxy-L-mannose(2-) <=> dTDP-4-dehydro-6-deoxy-alpha-D-glucose in the intracellular. dTDP-4-dehydro-6-deoxy-D-glucose 3,5-epimerase (EC 5.1.3.13), encoded by Desru_1122 or MetaCyc_GCNL_1338_MONOMER.
- H2O + dTDP-4-dehydro-6-deoxy-alpha-D-glucose <=> dTDP-alpha-D-glucose in the intracellular. dTDPglucose 4,6-hydro-lyase (EC 4.2.1.46), encoded by Desru_1124 or MetaCyc_GCNL_1340_MONOMER.
- H(+) + diphosphate(3-) + dTDP-alpha-D-glucose <=> H(+) + dTTP(3-) + alpha-D-glucose 1-phosphate(2-) in the intracellular. dTTP:alpha-D-glucose-1-phosphate thymidylyltransferase (EC 2.7.7.24, 2.7.7.33), encoded by Desru_1123 or MetaCyc_GCNL_1339_MONOMER.

Genes: Desru_0609, Desru_1121, MetaCyc_GCNL_1337_MONOMER, Desru_1122, MetaCyc_GCNL_1338_MONOMER, Desru_1124, MetaCyc_GCNL_1340_MONOMER, Desru_1123, MetaCyc_GCNL_1339_MONOMER

Subsystem: Streptomycin biosynthesis